One subsystem of S58_minglc_871_04-11-2021 (andreas-wagner-uzh/community-assembly-2022), a genome-scale metabolic model of an organism or community that the file does not name: 5 reactions.
The model file names no subsystems; reactions are grouped by the subsystem or pathway that their identifiers have in BiGG, VMH, KEGG or MetaCyc, so a group may be only a fragment of its pathway.

reaction | equation | compartment | EC | gene rule | PMID
sinapoyl aldehyde:NADP oxidoreductase | H2O + NADP + Sinapaldehyde => NADPH + H+ + Sinapate | cytosol | - | - | -
trans-Cinnamate:CoA ligase (AMP-forming) | ATP + CoA + cinnm => PPi + AMP + Cinnamoyl-CoA | cytosol | - | - | -
Coniferyl aldehyde:NAD oxidoreductase | H2O + NAD + Ferulaldehyde => NADH + H+ + Ferulate | cytosol | - | - | -
trans-5-O-(4-coumaroyl)-D-quinate,NADPH:oxygen oxidoreductase | NADPH + O2 + H+ + p-Coumaroyl quinic acid => H2O + NADP + Chlorogenate | cytosol | - | - | -
3,4-Dihydroxyphenylacetaldehyde:NADP+ oxidoreductase | NADPH + H+ + Caffeoyl-CoA => NADP + CoA + Caffeyl aldehyde | cytosol | - | - | -

Subsystem: Phenylpropanoid biosynthesis